152 (SBRG/bigg_models): Transport
Organism: an organism or community that the file does not name
21 reactions and 14 genes.

1. Octadecenoate transport via proton symport
   H+ [periplasm] + octadecenoate (n-C18:1) [periplasm] -> H+ [cytosol] + octadecenoate (n-C18:1) [cytosol]
   Genes: EKO11_1420

2. GLYBt6pp
   H+ [periplasm] + Glycine betaine [periplasm] <-> H+ [cytosol] + Glycine betaine [cytosol]
   Genes: EKO11_4208

3. Hexadecanoate transport via proton symport
   H+ [periplasm] + Hexadecanoate (n-C16:0) [periplasm] -> Hexadecanoate (n-C16:0) [cytosol] + H+ [cytosol]
   Genes: EKO11_1422

4. 1-deoxy-d-xyluose transport
   1-deoxy-D-xylulose [extracellular] <-> 1-deoxy-D-xylulose [periplasm]
   Genes: EKO11_3566 or EKO11_2437 or EKO11_1540

5. Chitobiose transport via PTS
   Chitobiose [periplasm] + Phosphoenolpyruvate [cytosol] -> Pyruvate [cytosol] + chitobiose-6-phosphate [cytosol]
   Genes: EKO11_2039 and EKO11_2037 and EKO11_2038 and EKO11_1313 and EKO11_1312 Closed in the default model.

6. Nicotinamide riboside transport
   N-Ribosylnicotinamide [periplasm] -> N-Ribosylnicotinamide [cytosol]
   Genes: EKO11_3135

7. Octadecanoate transport via proton symport
   H+ [periplasm] + octadecanoate (n-C18:0) [periplasm] -> H+ [cytosol] + octadecanoate (n-C18:0) [cytosol]
   Genes: EKO11_1420

8. L-gulonate transport
   L-gulonate [extracellular] <-> L-gulonate [periplasm]
   Genes: EKO11_3566 or EKO11_2437 or EKO11_1540

9. Tetradecanoate transport via proton symport
   H+ [periplasm] + tetradecanoate (n-C14:0) [periplasm] -> tetradecanoate (n-C14:0) [cytosol] + H+ [cytosol]
   Genes: EKO11_1418

10. Dodecanoate transport via proton symport
   Dodecanoate (n-C12:0) [periplasm] + H+ [periplasm] -> H+ [cytosol] + Dodecanoate (n-C12:0) [cytosol]
   Genes: EKO11_1418

11. Myo-inositol transport
   H+ [periplasm] + myo-Inositol [periplasm] -> myo-Inositol [cytosol] + H+ [cytosol]

12. INSTt2r
   myo-Inositol [extracellular] + H+ [extracellular] <-> H+ [cytosol] + myo-Inositol [cytosol]

13. Tricarballylate transport into periplasm
   tricarballylate [extracellular] -> tricarballylate [periplasm]

14. L-leucine transport in via sodium symport
   Sodium [periplasm] + L-Leucine [periplasm] <-> Sodium [cytosol] + L-Leucine [cytosol]
   Genes: EKO11_3448

15. 4-hydroxy-L-threonine transport
   4-Hydroxy-L-threonine [extracellular] <-> 4-Hydroxy-L-threonine [periplasm]
   Genes: EKO11_3566 or EKO11_2437 or EKO11_1540

16. Butyrate transport via proton symport, reversible (periplasm)
   H+ [periplasm] + Butyrate (n-C4:0) [periplasm] <-> Butyrate (n-C4:0) [cytosol] + H+ [cytosol]

17. Xanthosine transport via proton symport (periplasm)
   Xanthosine [periplasm] + H+ [periplasm] <-> H+ [cytosol] + Xanthosine [cytosol]

18. URIt2rpp
   Uridine [periplasm] + H+ [periplasm] <-> Uridine [cytosol] + H+ [cytosol]

19. S-methylmethionine permease (periplasm)
   H+ [periplasm] + S-Methyl-L-methionine [periplasm] -> S-Methyl-L-methionine [cytosol] + H+ [cytosol]

20. Acetoacetate transport via proton symport  (periplasm)
   H+ [periplasm] + Acetoacetate [periplasm] <-> Acetoacetate [cytosol] + H+ [cytosol]

21. CYTDt2rpp
   H+ [periplasm] + Cytidine [periplasm] <-> Cytidine [cytosol] + H+ [cytosol]